Pathway: Biosynthesis of amino acids - Bombiscardovia apis
KEGG pathway bapk01230
Organism: Bombiscardovia apis (Prokaryotes > Bacteria > Actinomycetota > Bombiscardovia)
The steps and any description are KEGG's general ones. This genome's genes are matched to them by orthology.
Only part of this genome's gene assignments is listed here.
Class: Pathway map

[Glycolysis, core module involving three-carbon compounds (module M00002, complete in this genome)]
1. Glycerone phosphate <=> D-Glyceraldehyde 3-phosphate. D-Glyceraldehyde 3-phosphate <=> Glycerone phosphate (R01015, EC 5.3.1.1). Catalysed by triosephosphate isomerase (TIM): tpiA (KIMH_08170).
2. D-Glyceraldehyde 3-phosphate <=> 3-Phospho-D-glyceroyl phosphate. D-Glyceraldehyde 3-phosphate + Orthophosphate + NAD+ <=> 3-Phospho-D-glyceroyl phosphate + NADH + H+ (R01061, EC 1.2.1.12). Catalysed by glyceraldehyde 3-phosphate dehydrogenase (phosphorylating): gap (KIMH_09530).
3. 3-Phospho-D-glyceroyl phosphate <=> 3-Phospho-D-glycerate. ATP + 3-Phospho-D-glycerate <=> ADP + 3-Phospho-D-glyceroyl phosphate (R01512, EC 2.7.2.3). Catalysed by phosphoglycerate kinase: pgk (KIMH_08180).
4. 3-Phospho-D-glycerate <=> 2-Phospho-D-glycerate. 2-Phospho-D-glycerate <=> 3-Phospho-D-glycerate (R01518, EC 5.4.2.11). Catalysed by 2,3-bisphosphoglycerate-dependent phosphoglycerate mutase: gpmA_1 (KIMH_08280), gpmA_2 (KIMH_11760).
5. 2-Phospho-D-glycerate <=> Phosphoenolpyruvate. 2-Phospho-D-glycerate <=> Phosphoenolpyruvate + H2O (R00658, EC 4.2.1.11). Catalysed by enolase 1/2/3: eno (KIMH_05590).
6. Phosphoenolpyruvate => Pyruvate. ATP + Pyruvate <=> ADP + Phosphoenolpyruvate (R00200, EC 2.7.1.40). Catalysed by pyruvate kinase: pyk (KIMH_05900).

[Pentose phosphate pathway, non-oxidative phase, fructose-6P => ribose-5P (module M00007, complete in this genome)]
1. D-Fructose 6-phosphate + D-Glyceraldehyde 3-phosphate <=> D-Erythrose 4-phosphate + D-Xylulose 5-phosphate (R01067, EC 2.2.1.1). Catalysed by transketolase: tkt (KIMH_08130).
2. D-Erythrose 4-phosphate + D-Fructose 6-phosphate <=> Sedoheptulose 7-phosphate + D-Glyceraldehyde 3-phosphate. Sedoheptulose 7-phosphate + D-Glyceraldehyde 3-phosphate <=> D-Erythrose 4-phosphate + D-Fructose 6-phosphate (R08575, EC 2.2.1.2). Catalysed by transaldolase: tal (KIMH_08140).
3. Sedoheptulose 7-phosphate + D-Glyceraldehyde 3-phosphate <=> D-Ribose 5-phosphate + D-Xylulose 5-phosphate (R01641, EC 2.2.1.1). Catalysed by transketolase: tkt.
4. D-Xylulose 5-phosphate <=> D-Ribulose 5-phosphate. D-Ribulose 5-phosphate <=> D-Xylulose 5-phosphate (R01529, EC 5.1.3.1). Catalysed by ribulose-phosphate 3-epimerase: rpe (KIMH_07450).
5. D-Ribulose 5-phosphate <=> D-Ribose 5-phosphate. D-Ribose 5-phosphate <=> D-Ribulose 5-phosphate (R01056, EC 5.3.1.6). Catalysed by ribose 5-phosphate isomerase A: rpi (KIMH_12250).

[Proline biosynthesis, glutamate => proline (module M00015, complete in this genome)]
1. L-Glutamate => L-Glutamyl 5-phosphate. ATP + L-Glutamate <=> ADP + L-Glutamyl 5-phosphate (R00239, EC 2.7.2.11). Catalysed by glutamate 5-kinase: proB (KIMH_01870).
2. L-Glutamyl 5-phosphate => L-Glutamate 5-semialdehyde. L-Glutamate 5-semialdehyde + Orthophosphate + NADP+ <=> L-Glutamyl 5-phosphate + NADPH + H+ (R03313, EC 1.2.1.41). Catalysed by glutamate-5-semialdehyde dehydrogenase: proA (KIMH_08520).
3. L-Glutamate 5-semialdehyde => (S)-1-Pyrroline-5-carboxylate. L-Glutamate 5-semialdehyde <=> (S)-1-Pyrroline-5-carboxylate + H2O (R03314). Non-enzymatic.
4. (S)-1-Pyrroline-5-carboxylate => L-Proline. L-Proline + NADP+ <=> (S)-1-Pyrroline-5-carboxylate + NADPH + H+ (R01251, EC 1.5.1.2). Catalysed by pyrroline-5-carboxylate reductase: proC (KIMH_05430).

[Shikimate pathway, phosphoenolpyruvate + erythrose-4P => chorismate (module M00022, partly present)]
1. Phosphoenolpyruvate + D-Erythrose 4-phosphate => 2-Dehydro-3-deoxy-D-arabino-heptonate 7-phosphate. Phosphoenolpyruvate + D-Erythrose 4-phosphate + H2O <=> 2-Dehydro-3-deoxy-D-arabino-heptonate 7-phosphate + Orthophosphate (R01826, EC 2.5.1.54). Catalysed by 3-deoxy-7-phosphoheptulonate synthase: aroG (KIMH_13170), aroG2 (KIMH_13180).
2. 2-Dehydro-3-deoxy-D-arabino-heptonate 7-phosphate => 3-Dehydroquinate. 2-Dehydro-3-deoxy-D-arabino-heptonate 7-phosphate <=> 3-Dehydroquinate + Orthophosphate (R03083, EC 4.2.3.4). Catalysed by shikimate kinase / 3-dehydroquinate synthase: aroB (KIMH_06980).
3. 3-Dehydroquinate => 3-Dehydroshikimate. 3-Dehydroquinate <=> 3-Dehydroshikimate + H2O (R03084, EC 4.2.1.10). Catalysed by 3-dehydroquinate dehydratase II: aroQ (KIMH_06990).
4. 3-Dehydroshikimate => Shikimate. Reaction R02413.
5. Shikimate => Shikimate 3-phosphate. ATP + Shikimate <=> ADP + Shikimate 3-phosphate (R02412, EC 2.7.1.71). Catalysed by shikimate kinase / 3-dehydroquinate synthase: aroB.
6. Shikimate 3-phosphate => 5-O-(1-Carboxyvinyl)-3-phosphoshikimate. Phosphoenolpyruvate + Shikimate 3-phosphate <=> Orthophosphate + 5-O-(1-Carboxyvinyl)-3-phosphoshikimate (R03460, EC 2.5.1.19). Catalysed by 3-phosphoshikimate 1-carboxyvinyltransferase: aroA_1 (KIMH_06420), aroA_2 (KIMH_06670).
7. 5-O-(1-Carboxyvinyl)-3-phosphoshikimate => Chorismate. 5-O-(1-Carboxyvinyl)-3-phosphoshikimate <=> Chorismate + Orthophosphate (R01714, EC 4.2.3.5). Catalysed by chorismate synthase: aroC (KIMH_06970).

[Cysteine biosynthesis, methionine => cysteine (module M00609, partly present)]
1. L-Methionine => S-Adenosyl-L-methionine. Orthophosphate + Diphosphate + S-Adenosyl-L-methionine <=> ATP + L-Methionine + H2O (R00177, EC 2.5.1.6). Catalysed by S-adenosylmethionine synthetase: metK (KIMH_10530).
2. S-Adenosyl-L-methionine => S-Adenosyl-L-homocysteine. Reaction R10404.
3. S-Adenosyl-L-homocysteine => S-Ribosyl-L-homocysteine. S-Adenosyl-L-homocysteine + H2O <=> S-Ribosyl-L-homocysteine + Adenine (R00194, EC 3.2.2.9). Catalysed by adenosylhomocysteine nucleosidase: pfs (KIMH_13160).
4. S-Ribosyl-L-homocysteine => L-Homocysteine. S-Ribosyl-L-homocysteine <=> (S)-4,5-Dihydroxypentane-2,3-dione + L-Homocysteine (R01291, EC 4.4.1.21). Catalysed by S-ribosylhomocysteine lyase: luxS (KIMH_10770).
5. L-Homocysteine => L-Cystathionine. Reaction R10305.
6. L-Cystathionine => L-Cysteine. Reaction R01001.

[Phenylalanine biosynthesis, chorismate => phenylpyruvate => phenylalanine (module M00024, partly present)]
1. Chorismate <=> Prephenate (R01715, EC 5.4.99.5). Catalysed by chorismate mutase: tyrA1 (KIMH_01400); chorismate mutase / prephenate dehydratase: pheA (KIMH_09390).
2. Prephenate => Phenylpyruvate. Prephenate <=> Phenylpyruvate + H2O + CO2 (R01373, EC 4.2.1.51). Catalysed by chorismate mutase / prephenate dehydratase: pheA.
3. Phenylpyruvate => L-Phenylalanine. Reaction R00694.

[Further reactions]
* Pyruvate => (S)-2-Acetolactate. (S)-2-Acetolactate + CO2 <=> 2 Pyruvate (R00226, EC 2.2.1.6). Catalysed by acetolactate synthase I/II/III large subunit: ilvB (KIMH_03100); acetolactate synthase I/III small subunit: ilvH (KIMH_03090).
* 3-Methyl-2-oxobutanoic acid <=> L-Valine. L-Valine + 2-Oxoglutarate <=> 3-Methyl-2-oxobutanoic acid + L-Glutamate (R01214, EC 2.6.1.42). Catalysed by branched-chain amino acid aminotransferase: ilvE (KIMH_08410).
* 2-Oxobutanoate => (S)-2-Aceto-2-hydroxybutanoate. Pyruvate + 2-Oxobutanoate <=> (S)-2-Aceto-2-hydroxybutanoate + CO2 (R08648, EC 2.2.1.6). Catalysed by acetolactate synthase I/II/III large subunit: ilvB; acetolactate synthase I/III small subunit: ilvH.
* (S)-3-Methyl-2-oxopentanoic acid <=> L-Isoleucine. L-Isoleucine + 2-Oxoglutarate <=> (S)-3-Methyl-2-oxopentanoic acid + L-Glutamate (R02199, EC 2.6.1.42). Catalysed by branched-chain amino acid aminotransferase: ilvE.
* N-Acetyl-L-2-amino-6-oxopimelate => N6-Acetyl-LL-2,6-diaminoheptanedioate. N6-Acetyl-LL-2,6-diaminoheptanedioate + 2-Oxoglutarate <=> N-Acetyl-L-2-amino-6-oxopimelate + L-Glutamate (R04467, EC 2.6.1.-). Catalysed by aminotransferase: KIMH_06790.
* N-Succinyl-LL-2,6-diaminoheptanedioate => LL-2,6-Diaminoheptanedioate. N-Succinyl-LL-2,6-diaminoheptanedioate + H2O <=> Succinate + LL-2,6-Diaminoheptanedioate (R02734, EC 3.5.1.18). Catalysed by succinyl-diaminopimelate desuccinylase: KIMH_01480.
* L-Cystathionine => L-Homocysteine. L-Cystathionine + H2O <=> L-Homocysteine + Ammonia + Pyruvate (R01286, EC 4.4.1.13). Catalysed by cysteine-S-conjugate beta-lyase: KIMH_04450.
* L-Homocysteine => L-Methionine. 5-Methyltetrahydropteroyltri-L-glutamate + L-Homocysteine <=> Tetrahydropteroyltri-L-glutamate + L-Methionine (R04405, EC 2.1.1.14). Catalysed by 5-methyltetrahydropteroyltriglutamate--homocysteine methyltransferase: metE (KIMH_08330).
* D-Fructose 1,6-bisphosphate <=> D-Glyceraldehyde 3-phosphate. D-Fructose 1,6-bisphosphate <=> Glycerone phosphate + D-Glyceraldehyde 3-phosphate (R01068, EC 4.1.2.13). Catalysed by fructose-bisphosphate aldolase, class II: fba (KIMH_15050).
* Prephenate => 3-(4-Hydroxyphenyl)pyruvate. Prephenate + NAD+ <=> 3-(4-Hydroxyphenyl)pyruvate + CO2 + NADH + H+ (R01728, EC 1.3.1.12). Catalysed by prephenate dehydrogenase: tyrA (KIMH_09380).
* L-Arogenate => L-Phenylalanine. L-Arogenate <=> L-Phenylalanine + H2O + CO2 (R00691, EC 4.2.1.51). Catalysed by chorismate mutase / prephenate dehydratase: pheA.
* D-Ribose 5-phosphate => 5-Phospho-alpha-D-ribose 1-diphosphate. ATP + D-Ribose 5-phosphate <=> AMP + 5-Phospho-alpha-D-ribose 1-diphosphate (R01049, EC 2.7.6.1). Catalysed by ribose-phosphate pyrophosphokinase: prs (KIMH_08490).
* L-Histidinol phosphate => L-Histidinol. L-Histidinol phosphate + H2O <=> L-Histidinol + Orthophosphate (R03013, EC 3.1.3.15). Catalysed by histidinol-phosphatase (PHP family): KIMH_01960.
* L-Aspartate => L-Asparagine. ATP + L-Aspartate + L-Glutamine + H2O <=> AMP + Diphosphate + L-Asparagine + L-Glutamate (R00578, EC 6.3.5.4). Catalysed by asparagine synthase (glutamine-hydrolysing): asnH (KIMH_00510).
* L-Glutamate => L-Glutamine. ATP + L-Glutamate + Ammonia <=> ADP + Orthophosphate + L-Glutamine (R00253, EC 6.3.1.2). Catalysed by glutamine synthetase: glnA (KIMH_04870), glnA1 (KIMH_09990).
* L-Threonine <=> Glycine. L-Threonine <=> Glycine + Acetaldehyde (R00751, EC 4.1.2.48). Catalysed by threonine aldolase: KIMH_10660.
* Glycine <=> L-Serine. 5,10-Methylenetetrahydrofolate + Glycine + H2O <=> Tetrahydrofolate + L-Serine (R00945, EC 2.1.2.1). Catalysed by glycine hydroxymethyltransferase: glyA (KIMH_08530).
* L-Serine => Pyruvate. L-Serine <=> Pyruvate + Ammonia (R00220, EC 4.3.1.17). Catalysed by L-serine dehydratase: sdhA_2 (KIMH_12200), sdhB_2 (KIMH_12210).
* (S)-1-Pyrroline-5-carboxylate => L-Proline. L-Proline + NAD+ <=> (S)-1-Pyrroline-5-carboxylate + NADH + H+ (R01248, EC 1.5.1.2). Catalysed by pyrroline-5-carboxylate reductase: proC.
* L-Leucine <=> 4-Methyl-2-oxopentanoate. L-Leucine + 2-Oxoglutarate <=> 4-Methyl-2-oxopentanoate + L-Glutamate (R01090, EC 2.6.1.42). Catalysed by branched-chain amino acid aminotransferase: ilvE.

[Modules complete in this genome]
* Glycolysis, core module involving three-carbon compounds (M00002)
* PRPP biosynthesis, ribose-5P => PRPP (M00005)
* Pentose phosphate pathway, non-oxidative phase, fructose-6P => ribose-5P (M00007)
* Proline biosynthesis, glutamate => proline (M00015)
